# Cardiolipin Biosynthesis CL(a-13:0/a-25:0/i-21:0/a-13:0) (SMP0045205, PW046109)

Organism: Homo sapiens
Category: Disease

## Description
Cardiolipin (CL) is an important component of the inner mitochondrial membrane where it constitutes about 20% of the total lipid composition. It is essential for the optimal function of numerous enzymes that are involved in mitochondrial energy metabolism. (Wikipedia) Cardiolipin biosynthesis occurs mainly in the mitochondria, but there also exists an alternative synthesis route for CDP-diacylglycerol that takes place in the endoplasmic reticulum. This second route may supplement this pathway. All membrane-localized enzymes are coloured dark green in the image. First, dihydroxyacetone phosphate (or glycerone phosphate) from glycolysis is used by the cytosolic enzyme glycerol-3-phosphate dehydrogenase [NAD(+)] to synthesize sn-glycerol 3-phosphate. Second, the mitochondrial outer membrane enzyme glycerol-3-phosphate acyltransferase esterifies an acyl-group to the sn-1 position of sn-glycerol 3-phosphate to form 1-acyl-sn-glycerol 3-phosphate (lysophosphatidic acid or LPA). Third, the enzyme 1-acyl-sn-glycerol-3-phosphate acyltransferase converts LPA into phosphatidic acid (PA or 1,2-diacyl-sn-glycerol 3-phosphate) by esterifying an acyl-group to the sn-2 position of the glycerol backbone. PA is then transferred to the inner mitochondrial membrane to continue cardiolipin synthesis. Fourth, magnesium-dependent phosphatidate cytidylyltransferase catalyzes the conversion of PA into CDP-diacylglycerol. Fifth, CDP-diacylglycerol--glycerol-3-phosphate 3-phosphatidyltransferase synthesizes phosphatidylglycerophosphate (PGP). Sixth, phosphatidylglycerophosphatase and protein-tyrosine phosphatase dephosphorylates PGP to form phosphatidylglycerol (PG). Last, cardiolipin synthase catalyzes the synthesis of cardiolipin by transferring a phosphatidyl group from a second CDP-diacylglycerol to PG. It requires a divalent metal cation cofactor. Newly synthesized cardiolipins undergo remodeling, a process carried out by the enzyme tafazzin. A mutated tafazzin gene disrupts this post-synthetic remodeling and causes Barth syndrome (BTHS), an X-linked human disease (PMID: 16973164). BTHS patients seem to lack acyl specificity and consequently, many potential cardiolipin species can exist (PMID: 16226238).

## Steps
1. NADH + Dihydroxyacetone phosphate + Hydrogen Ion => NAD + Glycerol 3-phosphate; catalyst: Glycerol-3-phosphate dehydrogenase [NAD(+)], cytoplasmic (GPD1)
2. Anteisotridecanoyl-CoA + Glycerol 3-phosphate => Coenzyme A + LPA(a-13:0/0:0); catalyst: Glycerol-3-phosphate acyltransferase 1, mitochondrial (GPAM)
3. Anteisopentacosanoyl-CoA + LPA(a-13:0/0:0) => Coenzyme A + PA(a-13:0/a-25:0); catalyst: 1-acyl-sn-glycerol-3-phosphate acyltransferase epsilon (AGPAT5)
4. Cytidine triphosphate + PA(a-13:0/a-25:0) => CDP-DG(a-13:0/a-25:0) + Pyrophosphate; catalyst: Phosphatidate cytidylyltransferase 2 (CDS2); EC 2.7.7.41
5. CDP-DG(a-13:0/a-25:0) + Glycerol 3-phosphate => PGP(a-13:0/a-25:0) + Cytidine monophosphate; catalyst: CDP-diacylglycerol--glycerol-3-phosphate 3-phosphatidyltransferase, mitochondrial (PGS1); EC 2.7.8.5
6. PGP(a-13:0/a-25:0) + Water => PG(a-13:0/a-25:0) + Phosphate; catalyst: Phosphatidylglycerophosphatase and protein-tyrosine phosphatase 1 (PTPMT1)
7. PG(a-13:0/a-25:0) + CDP-DG(i-21:0/a-13:0) => Cytidine monophosphate + CL(a-13:0/a-25:0/i-21:0/a-13:0); catalyst: Cardiolipin synthase (CRLS1)

## Linked pathways
Glycolysis via Dihydroxyacetone phosphate

## Proteins
Phosphatidate cytidylyltransferase 2 (CDS2, O95674); Cardiolipin synthase (CRLS1, Q9UJA2); CDP-diacylglycerol--glycerol-3-phosphate 3-phosphatidyltransferase, mitochondrial (PGS1, Q32NB8); Glycerol-3-phosphate acyltransferase 1, mitochondrial (GPAM, Q9HCL2); Glycerol-3-phosphate dehydrogenase [NAD(+)], cytoplasmic (GPD1, P21695); Phosphatidylglycerophosphatase and protein-tyrosine phosphatase 1 (PTPMT1, Q8WUK0); 1-acyl-sn-glycerol-3-phosphate acyltransferase epsilon (AGPAT5, Q9NUQ2)

## Metabolites
Anteisopentacosanoyl-CoA; Anteisotridecanoyl-CoA; CDP-DG(a-13:0/a-25:0); CDP-DG(i-21:0/a-13:0); CL(a-13:0/a-25:0/i-21:0/a-13:0); Coenzyme A; Cytidine monophosphate; Cytidine triphosphate; Dihydroxyacetone phosphate; Glycerol 3-phosphate; Hydrogen Ion; LPA(a-13:0/0:0); NAD; NADH; PA(a-13:0/a-25:0); PG(a-13:0/a-25:0); PGP(a-13:0/a-25:0); Phosphate; Pyrophosphate; Water

## References
PMID 16678169, PMID 21173190, PMID 22409430, PMID 18238778, PMID 16460752, PMID 24549054, PMID 7772607, PMID 14702039, PMID 17974005